Lipopolysaccharide biosynthesis in Prevotella pallens
Subsystem of 60133.73 (emmamglass/ProbioticsAndWomensHealth), a genome-scale metabolic model of Prevotella pallens. It holds 13 reactions and 15 genes.
The model file names no subsystems; reactions are grouped by the subsystem or pathway that their identifiers have in BiGG, VMH, KEGG or MetaCyc, so a group may be only a fragment of its pathway.
Identifiers like pit:PIN17_A0709 are KEGG genes, often of other species, which seem to stand in for this genome's matching genes.

1. Udp-2,3-Diacylglucosamine Pyrophosphatase, EC 3.6.1.54
   UDP-2,3-bis(3-hydroxytetradecanoyl)glucosamine + H2O → Lipid X + 2 H+ + UMP  (cytosol)
   Genes: pit:PIN17_A0709

2. Udp-2,3-Bis(3-Hydroxytetradecanoyl)Glucosamine:2,3-Bis-(3-Hydroxytetradecanoyl)-Alpha-D-Glucosaminyl-1-Phosphate 2,3-Bis(3-Hydroxytetradecanoyl)-Glucosaminyltransferase, EC 2.4.1.182
   UDP-2,3-bis(3-hydroxytetradecanoyl)glucosamine + Lipid X ⇌ Lipid A disaccharide + UDP  (cytosol)
   Genes: bacc:BRDCF_p905 or pit:PIN17_A0109

3. Lipid-A 4'-Kinase, EC 2.7.1.130
   Lipid A disaccharide + ATP ⇌ ADP + H+ + Lipid IV(A)  (cytosol)
   Genes: pit:PIN17_A1803

4. Cmp-3-Deoxy-D-Manno-Oct-2-Ulosonate:Lipid Iva 3-Deoxy-D-Manno-Oct-2-Ulosonate Transferase, EC 2.4.99.12
   Lipid IV(A) + CMP-KDO ⇌ KDO-lipid IV(A) + CMP + H+  (cytosol)
   Genes: pit:PIN17_A0931

5. Cmp-3-Deoxy-D-Manno-Oct-2-Ulosonate:(Kdo)-Lipid Iva 3-Deoxy-D-Manno-Oct-2-Ulosonate Transferase, EC 2.4.99.13
   CMP-KDO + KDO-lipid IV(A) ⇌ kdo2-lipid iva + CMP + H+  (cytosol)
   Genes: pit:PIN17_A0931

6. LAUROYLACYLTRAN-RXN, EC 2.3.1.-, 2.3.1.241
   kdo2-lipid iva + Dodecanoyl-ACP ⇌ Lauroyl-KDO2-lipid IV(A) + ACP  (cytosol)
   Genes: pit:PIN17_A0664

7. Endotoxin Synthesis (myristoyl transferase), EC 2.3.1.-
   kdo2-lipid a + ACP ⇌ Lauroyl-KDO2-lipid IV(A) + Myristoyl-ACP  (cytosol)
   Genes: btrh:F543_17070

8. (R)-3-Hydroxytetradecanoly-[Acyl-Carrier-Protein]:Udp-N-Acetyl-Glucosamine 3-O-(3-Hydroxytetradecanoyl)Transferase, EC 2.3.1.129
   UDP-N-acetylglucosamine + H+ + HMA ⇌ UDP-3-O-(beta-hydroxymyristoyl)-N-acetylglucosamine + ACP  (cytosol)
   Genes: pit:PIN17_A1657 or pmz:HMPREF0659_A5478

9. LpxC deacetylase, EC 3.5.1.108
   H2O + UDP-3-O-(beta-hydroxymyristoyl)-N-acetylglucosamine ⇌ Acetate + UDP-3-O-(beta-hydroxymyristoyl)-D-glucosamine  (cytosol)
   Genes: pit:PIN17_A1656

10. (3R)-3-Hydroxymyristoyl-[Acyl-Carrier Protein]:Udp-3-O-[(3R)-3-Hydroxymyristoyl]-Alpha-D-Glucosamine N-Acetyltransferase, EC 2.3.1.191
   UDP-2,3-bis(3-hydroxytetradecanoyl)glucosamine + ACP ⇌ UDP-3-O-(beta-hydroxymyristoyl)-D-glucosamine + HMA  (cytosol)
   Genes: pit:PIN17_A1655

11. 2-Dehydro-3-deoxy-D-octonate-8-phosphate, EC 2.5.1.55, 4.1.2.16
   H2O + Phosphoenolpyruvate + D-Arabinose5-phosphate → Phosphate + 3-Deoxy-D-manno-octulosonate8-phosphate  (cytosol)
   Genes: pit:PIN17_A1815

12. 3-Deoxy-Manno-Octulosonate-8-Phosphatase, EC 3.1.3.45
   3-Deoxy-D-manno-octulosonate8-phosphate + H2O → Phosphate + KDO  (cytosol)
   Genes: pit:PIN17_0317

13. CTP:3-deoxy-D-manno-octulosonate cytidylyltransferase, EC 2.7.7.38
   KDO + CTP → CMP-KDO + PPi + H+  (cytosol)
   Genes: pit:PIN17_0312 or lyj:FKV23_08795

Genes: pit:PIN17_A0931, pit:PIN17_0312, lyj:FKV23_08795, pit:PIN17_A0709, pit:PIN17_0317, pit:PIN17_A1803, pit:PIN17_A1657, pmz:HMPREF0659_A5478, pit:PIN17_A1655, bacc:BRDCF_p905, pit:PIN17_A0109, pit:PIN17_A1656, pit:PIN17_A1815, pit:PIN17_A0664, btrh:F543_17070